Fatty acid biosynthesis in Lactobacillus helveticus CNRZ32
Subsystem of Lactobacillus helveticus CNRZ32 (Tjmoutinho/Lactobacillus), a genome-scale metabolic model of Lactobacillus helveticus CNRZ32. It holds 18 reactions and 4 genes.
The model file names no subsystems; reactions are grouped by the subsystem or pathway that their identifiers have in BiGG, VMH, KEGG or MetaCyc, so a group may be only a fragment of its pathway.

- NADH + 2 H+ + (2E)-Dodecenoyl-[acp] → NAD + Dodecanoyl-ACP in the cytosol. Dodecanoyl-[acyl-carrier protein]:malonyl-CoA C-acyltransferase(decarboxylating, oxoacyl- and enoyl-reducing) (EC 1.3.1.9, 2.3.1.86), encoded by 326425_._4_._peg_._349.
- Dodecanoyl-ACP + Malonyl-acyl-carrierprotein- → CO2 + 3-oxotetradecanoyl-acp + ACP in the cytosol. dodecanoyl-[acyl-carrier-protein]:malonyl-[acyl-carrier-protein] C-acyltransferase (decarboxylating) (EC 2.3.1.179, 2.3.1.180, 2.3.1.41), encoded by 326425_._4_._peg_._339 and 326425_._4_._peg_._343.
- CoA + H+ + hexadecanoyl-acp ⇌ Palmitoyl-CoA + ACP in the cytosol. [Acyl-carrier-protein] acetyltransferase, encoded by 326425_._4_._peg_._341.
- H+ + Malonyl-CoA + ACP ⇌ CoA + Malonyl-acyl-carrierprotein- in the cytosol. Malonyl-CoA:[acyl-carrier-protein] S-malonyltransferase (EC 2.3.1.39, 2.3.1.85, 2.3.1.86), encoded by 326425_._4_._peg_._341.
- Butyryl-ACP + Malonyl-acyl-carrierprotein- → CO2 + 3-Oxohexanoyl-[acp] + ACP in the cytosol. butyryl-[acyl-carrier protein]:malonyl-[acyl-carrier-protein] C-acyltransferase (decarboxylating) (EC 2.3.1.179, 2.3.1.180, 2.3.1.41), encoded by 326425_._4_._peg_._339 and 326425_._4_._peg_._343.
- Acetyl-CoA + ACP ⇌ CoA + Acetyl-ACP in the cytosol. acetyl-CoA:[acyl-carrier-protein] S-acetyltransferase (EC 2.3.1.179, 2.3.1.180, 2.3.1.38), encoded by 326425_._4_._peg_._339 and 326425_._4_._peg_._343.
- Malonyl-acyl-carrierprotein- + Acetyl-ACP → CO2 + Acetoacetyl-ACP + ACP in the cytosol. Acyl-[acyl-carrier-protein]:malonyl-[acyl-carrier-protein] C-acyltransferase (decarboxylating) (EC 2.3.1.179, 2.3.1.180, 2.3.1.41), encoded by 326425_._4_._peg_._339 and 326425_._4_._peg_._343.
- H+ + Hexanoyl-ACP + Malonyl-acyl-carrierprotein- → CO2 + 3-oxooctanoyl-acp + ACP in the cytosol. hexanoyl-[acyl-carrier protein]:malonyl-[acyl-carrier-protein] C-acyltransferase (decarboxylating) (EC 2.3.1.179, 2.3.1.180, 2.3.1.41), encoded by 326425_._4_._peg_._339 and 326425_._4_._peg_._343.
- Decanoyl-ACP + Malonyl-acyl-carrierprotein- → CO2 + 3-oxododecanoyl-acp + ACP in the cytosol. Decanoyl-[acyl-carrier protein]:malonyl-[acyl-carrier-protein] C-acyltransferase (decarboxylating) (EC 2.3.1.179, 2.3.1.180, 2.3.1.41), encoded by 326425_._4_._peg_._339 and 326425_._4_._peg_._343.
- Myristoyl-ACP + Malonyl-acyl-carrierprotein- → CO2 + 3-oxohexadecanoyl-acp + ACP in the cytosol. Tetradecanoyl-[acyl-carrier protein]:malonyl-[acyl-carrier-protein] C-acyltransferase (decarboxylating) (EC 2.3.1.179, 2.3.1.180, 2.3.1.41), encoded by 326425_._4_._peg_._339 and 326425_._4_._peg_._343.
- Octanoyl-ACP + Malonyl-acyl-carrierprotein- → CO2 + 3-oxodecanoyl-acp + ACP in the cytosol. Octanoyl-[acyl-carrier protein]:malonyl-[acyl-carrier-protein] C-acyltransferase (decarboxylating) (EC 2.3.1.179, 2.3.1.180, 2.3.1.41), encoded by 326425_._4_._peg_._339 and 326425_._4_._peg_._343.
- NADH + 2 H+ + (2E)-Decenoyl-[acp] → NAD + Decanoyl-ACP in the cytosol. Decanoyl-[acyl-carrier protein]:malonyl-CoA C-acyltransferase(decarboxylating, oxoacyl- and enoyl-reducing) (EC 1.3.1.9, 2.3.1.86), encoded by 326425_._4_._peg_._349.
- NADH + 2 H+ + But-2-enoyl-[acyl-carrier protein] → NAD + Butyryl-ACP in the cytosol. Butyryl-[acyl-carrier protein]:malonyl-CoA C-acyltransferase(decarboxylating, oxoacyl- and enoyl-reducing) (EC 1.3.1.9, 2.3.1.86), encoded by 326425_._4_._peg_._349.
- NADH + H+ + (2E)-Octadecenoyl-[acp] ⇌ NAD + Stearoyl-[acyl-carrier protein] in the cytosol. rxn07579 (EC 1.3.1.-, 1.3.1.9), encoded by 326425_._4_._peg_._349.
- NADH + H+ + (2E)-Octenoyl-[acp] → NAD + Octanoyl-ACP in the cytosol. Octanoyl-[acyl-carrier protein]:malonyl-CoA C-acyltransferase(decarboxylating, oxoacyl- and enoyl-reducing) (EC 1.3.1.9, 2.3.1.86), encoded by 326425_._4_._peg_._349.
- NADH + H+ + (2E)-Hexadecenoyl-[acp] → NAD + hexadecanoyl-acp in the cytosol. Hexadecanoyl-[acyl-carrier protein]:malonyl-CoA C-acyltransferase(decarboxylating, oxoacyl- and enoyl-reducing) (EC 1.3.1.9, 2.3.1.86), encoded by 326425_._4_._peg_._349.
- NADH + 2 H+ + (2E)-Tetradecenoyl-[acp] → NAD + Myristoyl-ACP in the cytosol. Tetradecanoyl-[acyl-carrier protein]:malonyl-CoA C-acyltransferase(decarboxylating, oxoacyl- and enoyl-reducing) (EC 1.3.1.9, 2.3.1.86), encoded by 326425_._4_._peg_._349.
- NADH + H+ + (2E)-Hexenoyl-[acp] → NAD + Hexanoyl-ACP in the cytosol. Hexanoyl-[acyl-carrier protein]:malonyl-CoA C-acyltransferase(decarboxylating, oxoacyl- and enoyl-reducing) (EC 1.3.1.9, 2.3.1.86), encoded by 326425_._4_._peg_._349.

Genes: 326425_._4_._peg_._339, 326425_._4_._peg_._343, 326425_._4_._peg_._349, 326425_._4_._peg_._341